L_lactis_NZ9000 (DriesClose/Validation-PaRMMoSaHN): 3-hydroxypropanoate cycle
Organism: an organism or community that the file does not name
3 reactions and 4 genes.

1. Acetyl-CoA carbon-dioxide ligase (rxn05321_c0), EC 2.1.3.15
   Acetyl-CoA + carboxybiotin -> Malonyl-CoA + BIOT  (cytosol)
   Genes: KDHFCO_09220 and KDHFCO_09225

2. biotin-carboxyl-carrier-protein:carbon-dioxide ligase (ADP-forming) (rxn06672_c0), EC 6.3.4.14
   ATP + H2CO3 + Holo-[carboxylase] -> Phosphate + H+ + ADP + Carboxybiotin-carboxyl-carrier protein  (cytosol)
   Genes: KDHFCO_03370 or KDHFCO_09230

3. Acetyl-CoA:carbon-dioxide ligase (ADP-forming) (rxn06673_c0), EC 2.1.3.15
   Acetyl-CoA + Carboxybiotin-carboxyl-carrier protein -> Malonyl-CoA + Holo-[carboxylase]  (cytosol)
   Genes: KDHFCO_09220 and KDHFCO_09225